Membrane bioenergetics in an organism or community that the file does not name
Subsystem of SRR9221926.asm1 (Gibbons-Lab/2021_microbiome_course_data), a genome-scale metabolic model of an organism or community that the file does not name. It holds 3 reactions and 9 genes.
The model file names no subsystems; reactions are grouped by the subsystem or pathway that their identifiers have in BiGG, VMH, KEGG or MetaCyc, so a group may be only a fragment of its pathway.

- 2 H+ [cytosol] + Menaquinol 7 [cytosol] + 0.5 O2 [cytosol] => H2O [cytosol] + 2 H+ [extracellular space] + Menaquinone 7 [cytosol]. Menaquinol oxidase  71 protons, encoded by k141_625_121 or (k141_625_120 and k141_625_121) or (k141_625_119 and k141_625_120 and k141_625_121).
- FMN C17H19N4O9P + H+ + NADPH => Flavin mononucleotide reduced C17H21N4O9P + NADP+ in the cytosol. FMN reductase  NADPH dependent, no gene assigned.
- 2 H+ [cytosol] + Menaquinol 7 [cytosol] + Nitrate [cytosol] => H2O [cytosol] + 2 H+ [extracellular space] + Menaquinone 7 [cytosol] + Nitrite [cytosol]. Nitrate reductase, encoded by k141_1432_1 or (k141_1432_1 and k141_2350_104) or (k141_782_158 and k141_782_159 and k141_782_160) or (k141_782_158 and k141_782_159 and k141_782_161).